De Novo Triacylglycerol Biosynthesis TG(i-21:0/16:0/17:0) (SMP0040859, PW041763)

Organism: Homo sapiens
Category: Metabolic

Summary
A triglyceride (TG, triacylglycerol, TAG, or triacylglyceride) is an ester derived from glycerol and three fatty acids. Triglycerides are the main constituents of body fat in humans and other animals, as well as vegetable fat. They are also present in the blood to enable the bidirectional transference of adipose fat and blood glucose from the liver, and are a major component of human skin oils. (Wikipedia) De novo biosynthesis of triglycerides is also known as the phosphatidic acid pathway, and it is mainly associated with the liver and adipose tissue. All membrane-localized enzymes are coloured dark green in the image. First, dihydroxyacetone phosphate (or glycerone phosphate) from glycolysis is used by the cytosolic enzyme glycerol-3-phosphate dehydrogenase [NAD(+)] to synthesize sn-glycerol 3-phosphate. Second, the mitochondrial outer membrane enzyme glycerol-3-phosphate acyltransferase esterifies an acyl-group to the sn-1 position of sn-glycerol 3-phosphate to form 1-acyl-sn-glycerol 3-phosphate (lysophosphatidic acid or LPA). The next three steps are localized to the endoplasmic reticulum membrane. The enzyme 1-acyl-sn-glycerol-3-phosphate acyltransferase converts LPA into phosphatidic acid (1,2-diacyl-sn-glycerol 3-phosphate) by esterifying an acyl-group to the sn-2 position of the glycerol backbone. Next, magnesium-dependent phosphatidate phosphatase catalyzes the conversion of phosphatidic acid into diacylglycerol. Last, the enzyme diacylglycerol O-acyltransferase synthesizes triacylglycerol from diacylglycerol and a fatty acyl-CoA.

Proteins
Glycerol-3-phosphate acyltransferase 1, mitochondrial (GPAM, Q9HCL2); Glycerol-3-phosphate dehydrogenase [NAD(+)], cytoplasmic (GPD1, P21695); 1-acyl-sn-glycerol-3-phosphate acyltransferase alpha (AGPAT1, Q99943); Diacylglycerol O-acyltransferase 1 (DGAT1, O75907); Phosphatidate phosphatase LPIN1 (LPIN1, Q14693)

Metabolites
Coenzyme A; DG(i-21:0/16:0/0:0); Dihydroxyacetone phosphate; Glycerol 3-phosphate; Heptadecanoyl-CoA; Hydrogen Ion; Isoheneicosanoyl-CoA; LPA(i-21:0/0:0); NAD; NADH; PA(i-21:0/16:0); Palmityl-CoA; Phosphate; TG(i-21:0/16:0/17:0); Water

Steps
1. NADH + Dihydroxyacetone phosphate + Hydrogen Ion => NAD + Glycerol 3-phosphate; enzyme: Glycerol-3-phosphate dehydrogenase [NAD(+)], cytoplasmic (GPD1)
2. Isoheneicosanoyl-CoA + Glycerol 3-phosphate => Coenzyme A + LPA(i-21:0/0:0); enzyme: Glycerol-3-phosphate acyltransferase 1, mitochondrial (GPAM)
3. Palmityl-CoA + LPA(i-21:0/0:0) => Coenzyme A + PA(i-21:0/16:0); enzyme: 1-acyl-sn-glycerol-3-phosphate acyltransferase alpha (AGPAT1)
4. Water + PA(i-21:0/16:0) => DG(i-21:0/16:0/0:0) + Phosphate; enzyme: Phosphatidate phosphatase LPIN1 (LPIN1)
5. Heptadecanoyl-CoA + DG(i-21:0/16:0/0:0) => Coenzyme A + TG(i-21:0/16:0/17:0); enzyme: Diacylglycerol O-acyltransferase 1 (DGAT1)

Linked pathways
Glycolysis via Dihydroxyacetone phosphate

References
PMID 18238778, PMID 21873652, PMID 16214399, PMID 8944226, PMID 24549054, PMID 7772607, PMID 14702039, PMID 17974005